One subsystem of 1_base (AuReMe/MeneVal), a genome-scale metabolic model of an organism or community that the file does not name: 4 reactions and 18 genes.

1. Acetate kinase
   ATP + acetate <-> ADP + acetyl phosphate  (cytosol)
   Genes: (c4530) or (c2838)

2. Phosphate acetyltransferase
   phosphate + acetyl-CoA <-> CoA + acetyl phosphate  (cytosol)
   Genes: (c2983) or (c2840) or (c2988)

3. Alcohol dehydrogenase, propanol-preferring
   ethanol + NAD+ <-> acetaldehyde + NADH + H+  (cytosol)
   Genes: (c4828) or (c4524) or (c1705) or (c4410) or (c4009) or (c0447) or (c2978) or (c1911) or (c0762) or (c4524 and c2978) or (c0465) or (c0687)

4. acetaldehyde:NAD+ oxidoreductase (CoA-acetylating)
   acetaldehyde + CoA + NAD+ <-> H+ + acetyl-CoA + NADH  (cytosol)
   Genes: (c2980 and c4534) or (c1705)

Genes: c2980, c4534, c1705, c4530, c2838, c4828, c4524, c4410, c4009, c0447, c2978, c1911, c0762, c0465, c0687, c2983, c2840, c2988

Subsystem: acetylene degradation